SRR9222101.asm1 (Gibbons-Lab/2021_microbiome_course_data): Coenzymes and prosthetic groups
Organism: an organism or community that the file does not name
3 reactions and 2 genes.
The model file names no subsystems; reactions are grouped by the subsystem or pathway that their identifiers have in BiGG, VMH, KEGG or MetaCyc, so a group may be only a fragment of its pathway.

reaction | equation | compartment | EC | gene rule | PMID
Uroporphyrinogen methyltransferase | 2 S-Adenosyl-L-methionine + Uroporphyrinogen III → 2 S-Adenosyl-L-homocysteine + 2 H+ + Dihydrosirohydrochlorin | cytosol | 2.1.1.107 | k141_62_63 | -
Sirohydrochlorin dehydrogenase  NAD | NAD+ + Dihydrosirohydrochlorin → H+ + NADH + Sirohydrochlorin | cytosol | 1.3.1.76 | k141_62_66 | -
Sirohydrochlorin ferrochetalase | Fe2+ + Sirohydrochlorin → 2 H+ + Siroheme | cytosol | 4.99.1.4 | - | -